One subsystem of AGORA2 Bacillus cereus VD166, a genome-scale metabolic model of Bacillus cereus VD166, version 2.01: 9 reactions and 15 genes.

reaction | equation | compartment | EC | gene rule | PMID
Alanyl Aminopeptidase (Cys-Gly) | L-cysteinylglycine + H2O → L-cysteine + Glycine | cytosol | 3.4.11.1, 3.4.11.2, 3.4.11.23, 3.4.13.-, 3.4.13.18 | (WP_000022490.1 or IK9_RS22765 or IK9_RS25635 or IK9_RS16455) or IK9_RS20725 or (IK9_RS03490 or IK9_RS05150) or IK9_RS12420 | -
Gamma-Glutamylcysteine Synthetase | ATP + L-cysteine + L-glutamate → ADP + gamma-L-Glutamyl-L-cysteine + H+ + phosphate | cytosol | 6.3.2.2 | - | -
Glutathione Synthetase | ATP + gamma-L-Glutamyl-L-cysteine + Glycine → ADP + Reduced glutathione + H+ + phosphate | cytosol | 6.3.2.3 | - | -
glutathione:NADP+ oxidoreductase (CoA-acylating) | CoA + Reduced glutathione + NADP+ ⇌ CoA-glutathione + NADPH | cytosol | - | IK9_RS20240 | -
Glutathione: 15-HPETE oxidoreductase | 15(S)-HPETE(1-) + 2 Reduced glutathione ⇌ Oxidized glutathione + H2O + (15S)-15-Hydroxy-5,8,11-cis-13-trans-eicosatetraenoate | cytosol | - | WP_000219434.1 | -
Glutathione Peroxidase | 2 Reduced glutathione + Hydrogen peroxide → Oxidized glutathione + 2 H2O | cytosol | 1.11.1.9 | WP_000219434.1 or WP_000219434.1 | -
5-Oxoproline Amidohydrolase (ATP-Hydrolysing) (Ir) | 5-oxoprolinate + ATP + 2 H2O → ADP + L-glutamate + H+ + phosphate | cytosol | 3.5.2.9 | WP_001209831.1 or IK9_RS22830 | -
Gamma-glutamyltransferase | L-cysteinylglycine + L-glutamate → Reduced glutathione + H2O | cytosol | 2.3.2.2 | - | -
trypanothione:hydroperoxide oxidoreductase | N1,N8-Bis(glutathionyl)spermidine + Hydroperoxide ⇌ H2O + ROH + Trypanothione disulfide | cytosol | - | WP_000633710.1 or WP_000924420.1 or WP_000566928.1 | -

Genes: WP_000022490.1, IK9_RS22765, IK9_RS25635, IK9_RS16455, IK9_RS20725, IK9_RS03490, IK9_RS05150, IK9_RS12420, IK9_RS20240, WP_000219434.1, WP_001209831.1, IK9_RS22830, WP_000633710.1, WP_000924420.1, WP_000566928.1

Subsystem: Glutathione metabolism